Glutathione metabolism in Yersinia pestis CO92
Subsystem of Yersinia pestis CO92_GCF_000009065.1.seed (wupeng1998/PEAR), a genome-scale metabolic model of Yersinia pestis CO92. It holds 5 reactions and 8 genes.
The model file names no subsystems; reactions are grouped by the subsystem or pathway that their identifiers have in BiGG, VMH, KEGG or MetaCyc, so a group may be only a fragment of its pathway.

1. L-cysteinylglycine dipeptidase (rxn00650_c0), EC 3.4.11.1, 3.4.11.2, 3.4.11.23
   H2O + Cys-Gly <=> Glycine + L-Cysteine  (cytosol)
   Genes: pepB [WP_002209829.1] or pepN [WP_002220013.1] or map [WP_002209416.1] or map [WP_002212130.1] or pepA [WP_002209310.1]

2. gamma-L-Glutamyl-L-cysteine:glycine ligase (ADP-forming) (rxn00351_c0), EC 6.3.2.3
   ATP + Glycine + gamma-Glutamylcysteine => ADP + Phosphate + GSH + H+  (cytosol)
   Genes: gshB [WP_002209976.1]

3. Glutathione:hydrogen-peroxide oxidoreductase (rxn00205_c0), EC 1.11.1.9
   H2O2 + 2 GSH => 2 H2O + Oxidized glutathione  (cytosol)
   Genes: YPO_RS13130 [WP_002211827.1]

4. glutathione:NADP+ oxidoreductase (rxn00086_c0), EC 1.6.4.2, 1.8.1.7
   NADP + 2 GSH <=> NADPH + H+ + Oxidized glutathione  (cytosol)
   Genes: gorA [WP_002209534.1]

5. L-Glutamate:L-cysteine gamma-ligase (ADP-forming) (rxn00646_c0), EC 6.3.2.2
   ATP + L-Glutamate + L-Cysteine => ADP + Phosphate + H+ + gamma-Glutamylcysteine  (cytosol)
   Genes: gshA [WP_002209452.1]

Genes: gshB, gshA, pepB, pepN, map, pepA, YPO_RS13130, gorA